Reactions with no subsystem in an organism or community that the file does not name
Subsystem of NT5045 (franciscozorrilla/melanie_screen_GEMs), a genome-scale metabolic model of an organism or community that the file does not name. It holds 17 reactions and 11 genes.

reaction | equation | compartment | EC | gene rule | PMID
Alcohol dehydrogenase (butanol) NADP depnedent | NADP+ + Butanol => Butanal + H+ + NADPH | cytosol | 1.1.1, 1.1.1.-, 1.1.1.1 | NZ_NNSR01000069_1_102 | -
Flavodoxin reductase (NADPH) | H+ + NADPH + Flavodoxin (oxidized) - obsolete => NADP+ + Flavodoxin (reduced) - obsolete | cytosol | 1.19.1.1, 1.19.1. | NZ_NNSR01000056_1_2 | -
HOPNTAL3 | 4-Hydroxy-2-oxopentanoate => Acetaldehyde + Pyruvate | cytosol | 4.1.3.39 | NZ_NNSR01000061_1_5 | -
Pyruvate synthase | CoA + Pyruvate + Ferredoxin (oxidized form 4:2) <=> Acetyl-CoA + CO2 + H+ + Ferredoxin (reduced form 4:2) | cytosol | - | NZ_NNSR01000073_1_168 | -
Ferredoxin : nadp reductase | H+ + NADH + 2 NADP+ + Ferredoxin (reduced form 4:2) => NAD+ + 2 NADPH + Ferredoxin (oxidized form 4:2) | cytosol | - | NZ_NNSR01000024_1_7 | -
Oxygen Independent coproporphyrinogen-III oxidase | 2 S-Adenosyl-L-methionine + Coproporphyrinogen III + 2 NADPH + 2 Ferredoxin (oxidized form 4:2) => 2 CO2 + 2 5'-Deoxyadenosine + 2 H+ + 2 L-Methionine + 2 NADP+ + Protoporphyrinogen IX + 2 Ferredoxin (reduced form 4:2) | cytosol | - | NZ_NNSR01000026_1_84 | -
Nitrogenase | 16 ATP + 16 H2O + 4 Ferredoxin (reduced form 4:2) + Nitrogen => 16 ADP + 6 H+ + H2 + 2 Ammonium + 16 Phosphate + 4 Ferredoxin (oxidized form 4:2) | cytosol | - | NZ_NNSR01000016_1_26 | -
Biomass reaction | 0.000215957 10-Formyltetrahydrofolate + 0.497466 L-Alanine + 0.000215957 S-Adenosyl-L-methionine + 0.286451 L-Arginine + 0.233442 L-Asparagine + 0.233442 L-Aspartate + 52.4155 ATP + 0.00504062 Calcium + 0.00504062 Chloride + 0.000557809 CoA + 9.68419e-05 Co2+ + 0.129292 CTP + 0.000686609 Cu2+ + 0.0886878 L-Cysteine + 0.0253397 DATP + 0.0261638 DCTP + 0.0261638 DGTP + 0.0253397 DTTP + 0.000215957 FAD + 0.00650293 Fe2+ + 0.00756142 Fe3+ + 0.254849 L-Glutamine + 0.254849 L-Glutamate + 0.59329 Glycine + 0.208303 GTP + 47.0666 H2O + 0.0917461 L-Histidine + 0.281354 L-Isoleucine + 0.189029 Potassium + 0.436303 L-Leucine + 0.332324 L-Lysine + 0.148832 L-Methionine + 0.00840103 Magnesium + 0.000215957 5,10-Methylenetetrahydrofolate + 0.000669178 Mn2+ + 9.68419e-05 Menaquinol 8 + 0.00177318 NAD+ + 0.000432883 NADP+ + 0.179414 L-Phenylalanine + 0.214074 L-Proline + 0.000215957 Pyridoxal 5'-phosphate + 0.000215957 Riboflavin + 0.208977 L-Serine + 0.004201 Sulfate + 0.000215957 5,6,7,8-Tetrahydrofolate + 0.000215957 Thiamine diphosphate + 0.245675 L-Threonine + 0.0550478 L-Tryptophan + 0.133541 L-Tyrosine + 0.0968419 Undecaprenyl-diphospho-N-acetylmuramoyl-(N-acetylglucosamine)-L-ala-D-glu-meso-2,6-diaminopimeloyl-D-ala-D-ala + 0.139553 UTP + 0.409798 L-Valine + 0.000330231 Zinc => 52.2462 ADP + 52.2462 H+ + 52.242 Phosphate + 0.749462 Diphosphate | cytosol | - | - | -
Acetohydroxy acid isomeroreductase | (S)-2-Acetolactate + H+ + NADPH => (R)-2,3-Dihydroxy-3-methylbutanoate + NADP+ | cytosol | 1.1.1.86 | NZ_NNSR01000038_1_52 | -
KDOCT | CTP + 3-Deoxy-D-manno-2-octulosonate => CMP-3-deoxy-D-manno-octulosonate + Diphosphate | cytosol | 2.7.7.38 | - | -
Phosphoglucosamine mutase | D-Glucosamine 6-phosphate => D-Glucosamine 1-phosphate | cytosol | 5.4.2.10 | - | -
Phosphoglycerate mutase | 3-Phospho-D-glycerate <=> D-Glycerate 2-phosphate | cytosol | 5.4.2.12 | NZ_NNSR01000013_1_71 | -
SCYSSL | 2 Reduced glutathione + S-Sulfo-L-cysteine <=> L-Cysteine + Oxidized glutathione + H+ + Sulfite | cytosol | - | - | -
Cysteine lyase (nadph) | L-Cysteine + H+ + NADPH => L-Alanine + Hydrogen sulfide + NADP+ | cytosol | - | NZ_NNSR01000026_1_70 | -
Xylose isomerase | D-Fructose => D-Glucose | cytosol | 5.3.1.5 | - | -
LL-diaminopimelate aminotransferase | LL-2,6-Diaminoheptanedioate + 2-Oxoglutarate => L-Glutamate + H+ + H2O + 2,3,4,5-Tetrahydrodipicolinate | cytosol | 2.6.1.83 | NZ_NNSR01000041_1_32 | -
Succinyldiaminopimelate transaminase | L-Glutamate + N-Succinyl-2-L-amino-6-oxoheptanedioate => 2-Oxoglutarate + N-Succinyl-LL-2,6-diaminoheptanedioate | cytosol | 2.6.1.17 | - | -

Genes: NZ_NNSR01000069_1_102, NZ_NNSR01000026_1_84, NZ_NNSR01000026_1_70, NZ_NNSR01000041_1_32, NZ_NNSR01000056_1_2, NZ_NNSR01000024_1_7, NZ_NNSR01000061_1_5, NZ_NNSR01000038_1_52, NZ_NNSR01000016_1_26, NZ_NNSR01000013_1_71, NZ_NNSR01000073_1_168